Cardiolipin Biosynthesis CL(i-15:0/16:0/18:2(9Z,11Z)/19:0) (SMP0687821)

Organism: Rattus norvegicus
Category: Metabolite Pathway / Metabolic
Propagated by homology from SMP0235950

Summary:
Cardiolipin (CL) is an important component of the inner mitochondrial membrane where it constitutes about 20% of the total lipid composition. It is essential for the optimal function of numerous enzymes that are involved in mitochondrial energy metabolism (Wikipedia). Cardiolipin biosynthesis occurs mainly in the mitochondria, but there also exists an alternative synthesis route for CDP-diacylglycerol that takes place in the endoplasmic reticulum. This second route may supplement this pathway. All membrane-localized enzymes are coloured dark green in the image. First, dihydroxyacetone phosphate (or glycerone phosphate) from glycolysis is used by the cytosolic enzyme glycerol-3-phosphate dehydrogenase [NAD(+)] to synthesize sn-glycerol 3-phosphate. Second, the mitochondrial outer membrane enzyme glycerol-3-phosphate acyltransferase esterifies an acyl-group to the sn-1 position of sn-glycerol 3-phosphate to form 1-acyl-sn-glycerol 3-phosphate (lysophosphatidic acid or LPA). Third, the enzyme 1-acyl-sn-glycerol-3-phosphate acyltransferase converts LPA into phosphatidic acid (PA or 1,2-diacyl-sn-glycerol 3-phosphate) by esterifying an acyl-group to the sn-2 position of the glycerol backbone. PA is then transferred to the inner mitochondrial membrane to continue cardiolipin synthesis. Fourth, magnesium-dependent phosphatidate cytidylyltransferase catalyzes the conversion of PA into CDP-diacylglycerol. Fifth, CDP-diacylglycerol--glycerol-3-phosphate 3-phosphatidyltransferase synthesizes phosphatidylglycerophosphate (PGP). Sixth, phosphatidylglycerophosphatase and protein-tyrosine phosphatase dephosphorylates PGP to form phosphatidylglycerol (PG). Last, cardiolipin synthase catalyzes the synthesis of cardiolipin by transferring a phosphatidyl group from a second CDP-diacylglycerol to PG. It requires a divalent metal cation cofactor.

References:
PMID 15057822, PMID 22673903, PMID 15489334, PMID 15632090